AGORA2 Streptococcus parasanguinis ATCC 15912: Xenobiotics metabolism
Organism: Streptococcus parasanguinis ATCC 15912
23 reactions and 15 genes.

1. alcophosphamide:NAD+ oxidoreductase (APOR)
   Aldophosphamide + H+ + NADH ⇌ Alcophosphamide + NAD+  (cytosol)
   Genes: HMPREF0833_RS05755 or HMPREF0833_RS04980 or HMPREF0833_RS07630 [WP_013904410.1] or adhE [HMPREF0833_RS07610] or adhP [HMPREF0833_RS09835]

2. 2-carboxybenzaldehyde dehydrogenase (CBZALDDH)
   H2O + NAD+ + o-Formylbenzoic acid ⇌ 2 H+ + NADH + Phthalate  (cytosol)
   Genes: HMPREF0833_RS02680 or HMPREF0833_RS02680 [WP_041818205.1]

3. cis-3-Chloro-2-propene-1-ol:NAD+ oxidoreductase (CLPOR)
   cis-3-Chloro-2-propene-1-ol + NAD+ ⇌ cis-3-Chloroallyl aldehyde + H+ + NADH  (cytosol)
   Genes: HMPREF0833_RS05755 or HMPREF0833_RS04980 or HMPREF0833_RS07630 [WP_013904410.1] or adhE [HMPREF0833_RS07610] or adhP [HMPREF0833_RS09835]

4. Cyromazine hydrolase (CMZNH)
   Cyclopropylmelamine + H2O + H+ ⇌ N-Cyclopropylammeline + Ammonium  (cytosol)
   Genes: HMPREF0833_RS01585

5. N-Cyclopropylammeline Hydrolase (CPAMLNH)
   N-Cyclopropylammeline + H2O + H+ ⇌ N-Cyclopropylammelide + Ammonium  (cytosol)
   Genes: HMPREF0833_RS01585

6. N-Cyclopropylammelide Hydrolase (CPALDH)
   N-Cyclopropylammelide + H2O + H+ ⇌ Cyanuric acid + Cyclopropylamine  (cytosol)
   Genes: HMPREF0833_RS01585

7. Dichloromethane chloride-lyase (chloride-hydrolysing) (DCMTHCL)
   Dichloromethane + H2O ⇌ 2 Hydrochloric Acid + formaldehyde  (cytosol)
   Genes: HMPREF0833_RS02295 or HMPREF0833_RS02295 [WP_013903522.1]

8. formaldehyde:NAD+ oxidoreductase (mycothiol-formylating) (FALDOR)
   formaldehyde + Mycothiol + NAD+ ⇌ H+ + NADH + S-Formylmycothiol  (cytosol)
   Genes: HMPREF0833_RS02680 [WP_041818205.1] or HMPREF0833_RS02680

9. 5-deoxy-5-fluorocytidine aminohydrolase (DOFCAH)
   5-Deoxy-5-fluorocytidine + H2O + H+ ⇌ 5-Deoxy-5-fluorouridine + Ammonium  (cytosol)
   Genes: HMPREF0833_RS00430

10. 5-fluorouridine monophosphate:diphosphate phospho-alpha-D-ribosyl-transferase (FUMNPRT)
   5-Fluorouracil + H+ + 5-Phospho-alpha-D-ribose 1-diphosphate ⇌ 5-Fluorouridine monophosphate + Diphosphate  (cytosol)
   Genes: purF [WP_013904388.1] or purF [HMPREF0833_RS07490]

11. Trichloroethanol:NAD+ Oxidoreductase (HMR_7038), EC 1.1.1.1
   Chloral Hydrate + H+ + NADH → Trichloroethanol + H2O + NAD+  (cytosol)
   Genes: HMPREF0833_RS05755 or HMPREF0833_RS07630 [WP_013904410.1] or HMPREF0833_RS04980 or adhE [HMPREF0833_RS07610] or adhP [HMPREF0833_RS09835]
   KEGG R07105

12. 4-Hydroxymethylsalicylaldehyde: NAD+ Oxidoreductase (HMSALDOR)
   2-Hydroxy-4-hydroxymethyl-benzaldehyde + H2O + NAD+ ⇌ 4-Hydroxymethylsalicylate + 2 H+ + NADH  (cytosol)
   Genes: HMPREF0833_RS02680 or HMPREF0833_RS02680 [WP_041818205.1]

13. 1-Hydroxy-2-naphthaldehyde: NAD+ Oxidoreductase (HNALDOR)
   1-Hydroxy-2-naphthaldehyde + H2O + NAD+ ⇌ 1-Hydroxy-2-naphthoate + 2 H+ + NADH  (cytosol)
   Genes: HMPREF0833_RS02680 or HMPREF0833_RS02680 [WP_041818205.1]

14. 4-hydroxy-5-phenyltetrahydro-1,3-oxazin-2-one:NAD+ oxidoreductase (HPTHOOR)
   4-Hydroxy-5-phenyltetrahydro-1,3-oxazin-2-one + NAD+ ⇌ 5-Phenyl-1,3-oxazinane-2,4-dione + H+ + NADH  (cytosol)
   Genes: adhP [HMPREF0833_RS09835] or adhE [HMPREF0833_RS07610] or HMPREF0833_RS07630 [WP_013904410.1] or HMPREF0833_RS04980 or HMPREF0833_RS05755

15. ATP:5-methyldeoxycytidine-5-phosphate phosphotransferase (MDOCPPT)
   ATP + Deoxy-5-methylcytidylate ⇌ 5-Methyldeoxycytidine diphosphate + ADP  (cytosol)
   Genes: pyrH [WP_003005706.1]

16. 3-Methylsalicylaldehyde: NAD+ Oxidoreductase (MSALDOR)
   H2O + 2-Hydroxy-3-methylbenzaldehyde + NAD+ ⇌ 3-Methylsalicylate + 2 H+ + NADH  (cytosol)
   Genes: HMPREF0833_RS02680 or HMPREF0833_RS02680 [WP_041818205.1]

17. 1-Naphthaldehyde: NAD+ Oxidoreductase (NPTHALDOR)
   1-Naphthaldehyde + H2O + NAD+ ⇌ alpha-Naphthoic acid + 2 H+ + NADH  (cytosol)
   Genes: HMPREF0833_RS02680 [WP_041818205.1] or HMPREF0833_RS02680

18. 2-Naphthaldehyde: NAD+ Oxidoreductase (NPTHLTOR)
   2-Naphthaldehyde + H2O + NAD+ ⇌ beta-Naphthoic acid + 2 H+ + NADH  (cytosol)
   Genes: HMPREF0833_RS02680 [WP_041818205.1] or HMPREF0833_RS02680

19. 2-phenyl-1,3-propanediol monocarbamate:NAD+ oxidoreductase (PPDMCOR)
   2-Phenyl-1,3-propanediol monocarbamate + NAD+ ⇌ 3-Carbamoyl-2-phenylpropionaldehyde + H+ + NADH  (cytosol)
   Genes: adhP [HMPREF0833_RS09835] or adhE [HMPREF0833_RS07610] or HMPREF0833_RS04980 or HMPREF0833_RS07630 [WP_013904410.1] or HMPREF0833_RS05755

20. Triacetolactone lactonohydrolase (TALLH)
   H2O + Triacetate lactone ⇌ Triacetate  (cytosol)
   Genes: HMPREF0833_RS02570

21. trans-3-Chloro-2-propene-1-ol:NAD+ oxidoreductase (TCLPOR)
   NAD+ + trans-3-Chloro-2-propene-1-ol ⇌ H+ + NADH + trans-3-Chloroallyl aldehyde  (cytosol)
   Genes: HMPREF0833_RS04980 or HMPREF0833_RS07630 [WP_013904410.1] or HMPREF0833_RS05755 or adhP [HMPREF0833_RS09835] or adhE [HMPREF0833_RS07610]

22. 6-thioinosine 5-monophosphate:NAD+ oxidoreductase (TIMNPOR)
   6-Thioinosine 5-monophosphate + H2O + NAD+ ⇌ 6-Thioxanthine 5-monophosphate + H+ + NADH  (cytosol)
   Genes: guaB [WP_003009220.1]

23. ATP:viomycin O-phosphotransferase (VMCNPT)
   ATP + Viomycin ⇌ ADP + H+ + O-Phosphoviomycin  (cytosol)
   Genes: HMPREF0833_RS01645 [WP_003014385.1] or HMPREF0833_RS04575

Genes: HMPREF0833_RS05755, HMPREF0833_RS04980, HMPREF0833_RS07630, adhE, adhP, HMPREF0833_RS02680, HMPREF0833_RS01585, HMPREF0833_RS02295, HMPREF0833_RS00430, purF, pyrH, HMPREF0833_RS02570, guaB, HMPREF0833_RS01645, HMPREF0833_RS04575